Polyketide sugar unit biosynthesis - Shewanella sp. LC6
KEGG pathway shen00523
Organism: Shewanella sp. LC6 (Prokaryotes > Bacteria > other Gammaproteobacteria > Alteromonadales)
The steps and any description are KEGG's general ones. This genome's genes are matched to them by orthology.
Only part of this genome's gene assignments is listed here.
Class: Metabolism > Metabolism of terpenoids and polyketides

Reactions
- dTDP-glucose => dTDP-4-oxo-6-deoxy-D-glucose. dTDP-glucose <=> dTDP-4-oxo-6-deoxy-D-glucose + H2O (R06513, EC 4.2.1.46). Catalysed by dTDP-glucose 4,6-dehydratase: rfbB (FJD32_007325), rfbB (FJD32_007740).
